One subsystem of Lactobacillus senioris DSM 24302 = JCM 17472 (Tjmoutinho/Lactobacillus), a genome-scale metabolic model of Lentilactobacillus senioris DSM 24302 = JCM 17472: 9 reactions and 7 genes.
The model file names no subsystems; reactions are grouped by the subsystem or pathway that their identifiers have in BiGG, VMH, KEGG or MetaCyc, so a group may be only a fragment of its pathway.

reaction | equation | compartment | EC | gene rule | PMID
N-Ribosylnicotinamide:orthophosphate ribosyltransferase | Phosphate + N-Ribosylnicotinamide <-> H+ + Nicotinamide + Ribose 1-phosphate | cytosol | 2.4.2.1 | 1423802_._4_._peg_._777 | -
Nicotinate D-ribonucleoside:orthophosphate ribosyltransferase | Phosphate + Nicotinate D-ribonucleoside <-> H+ + Niacin + Ribose 1-phosphate | cytosol | 2.4.2.1 | 1423802_._4_._peg_._777 | -
Nicotinate D-ribonucleotide:diphosphate phosphoribosyltransferase | PPi + Nicotinate ribonucleotide <-> PRPP + Niacin | cytosol | 2.4.2.11 | 1423802_._4_._peg_._96 | -
Nicotinate-nucleotide:pyrophosphate phosphoribosyltransferase (carboxylating) | H+ + PRPP + Quinolinate -> CO2 + PPi + Nicotinate ribonucleotide | cytosol | 2.4.2.19 | 1423802_._4_._peg_._790 | -
ATP:nicotinamide-nucleotide adenylyltransferase | ATP + Nicotinate ribonucleotide <-> PPi + Deamido-NAD | cytosol | 2.7.7.1, 2.7.7.18 | 1423802_._4_._peg_._674 or 1423802_._4_._peg_._674 | -
deamido-NAD+:ammonia ligase (AMP-forming) | ATP + NH3 + Deamido-NAD -> NAD + PPi + AMP + 2 H+ | cytosol | 6.3.1.5, 6.3.5.1 | 1423802_._4_._peg_._97 | -
ATP:N-ribosylnicotinamide 5'-phosphotransferase | ATP + N-Ribosylnicotinamide <-> ADP + H+ + Nicotinamide ribonucleotide | cytosol | 2.7.1.22 | 1423802_._4_._peg_._488 | -
ATP:nicotinamide-nucleotide adenylyltransferase | ATP + Nicotinamide ribonucleotide <-> NAD + PPi | cytosol | 2.7.7.1, 2.7.7.18 | 1423802_._4_._peg_._674 | -
ATP:NAD+ 2'-phosphotransferase | ATP + NAD <-> NADP + ADP + H+ | cytosol | 2.7.1.23 | 1423802_._4_._peg_._78 | -

Genes: 1423802_._4_._peg_._790, 1423802_._4_._peg_._674, 1423802_._4_._peg_._777, 1423802_._4_._peg_._96, 1423802_._4_._peg_._488, 1423802_._4_._peg_._78, 1423802_._4_._peg_._97

Subsystem: Nicotinate and nicotinamide metabolism